# Cardiolipin Biosynthesis CL(i-16:0/17:0/a-17:0/21:0) (SMP0318003, PW323671)

Organism: Mus musculus
Category: Metabolite Pathway / Metabolic
Propagated by homology from PW239659

## Summary
Cardiolipin (CL) is an important component of the inner mitochondrial membrane where it constitutes about 20% of the total lipid composition. It is essential for the optimal function of numerous enzymes that are involved in mitochondrial energy metabolism (Wikipedia). Cardiolipin biosynthesis occurs mainly in the mitochondria, but there also exists an alternative synthesis route for CDP-diacylglycerol that takes place in the endoplasmic reticulum. This second route may supplement this pathway. All membrane-localized enzymes are coloured dark green in the image. First, dihydroxyacetone phosphate (or glycerone phosphate) from glycolysis is used by the cytosolic enzyme glycerol-3-phosphate dehydrogenase [NAD(+)] to synthesize sn-glycerol 3-phosphate. Second, the mitochondrial outer membrane enzyme glycerol-3-phosphate acyltransferase esterifies an acyl-group to the sn-1 position of sn-glycerol 3-phosphate to form 1-acyl-sn-glycerol 3-phosphate (lysophosphatidic acid or LPA). Third, the enzyme 1-acyl-sn-glycerol-3-phosphate acyltransferase converts LPA into phosphatidic acid (PA or 1,2-diacyl-sn-glycerol 3-phosphate) by esterifying an acyl-group to the sn-2 position of the glycerol backbone. PA is then transferred to the inner mitochondrial membrane to continue cardiolipin synthesis. Fourth, magnesium-dependent phosphatidate cytidylyltransferase catalyzes the conversion of PA into CDP-diacylglycerol. Fifth, CDP-diacylglycerol--glycerol-3-phosphate 3-phosphatidyltransferase synthesizes phosphatidylglycerophosphate (PGP). Sixth, phosphatidylglycerophosphatase and protein-tyrosine phosphatase dephosphorylates PGP to form phosphatidylglycerol (PG). Last, cardiolipin synthase catalyzes the synthesis of cardiolipin by transferring a phosphatidyl group from a second CDP-diacylglycerol to PG. It requires a divalent metal cation cofactor.

## Reactions among these elements
1. Dihydroxyacetone phosphate + NADH => Glycerol 3-phosphate + NAD; enzyme: Glycerol-3-phosphate dehydrogenase [NAD(+)], cytoplasmic (Gpd1)

## Proteins
Glycerol-3-phosphate dehydrogenase [NAD(+)], cytoplasmic (Gpd1, P13707); Glycerol-3-phosphate dehydrogenase [NAD(+)], cytoplasmic (Gpd1, Q5DTS5); 1-Acyl-sn-glycerol-3-phosphate acyltransferase epsilon (Agpat5, Q9D1E8); 1-acyl-sn-glycerol-3-phosphate acyltransferase epsilon (Agpat5, Q8CGN6); Phosphatidate cytidylyltransferase 2 (Cds2, Q99L43); Phosphatidate cytidylyltransferase 2 (Cds2, Q6NSU1); CDP-diacylglycerol--glycerol-3-phosphate 3-phosphatidyltransferase, mitochondrial (Pgs1, Q8BHF7); CDP-diacylglycerol--glycerol-3-phosphate 3-phosphatidyltransferase, mitochondrial (Pgs1, Q8R4R7); Phosphatidylglycerophosphatase and protein-tyrosine phosphatase 1 (Ptpmt1, Q66GT5); Phosphatidylglycerophosphatase and protein-tyrosine phosphatase 1 (Ptpmt1, Q9D622); Glycerol-3-phosphate acyltransferase; Cardiolipin synthase

## Genes in the diagram
Gpam, Crls1

## Metabolites
Coenzyme A; Cytidine monophosphate; Cytidine triphosphate; Dihydroxyacetone phosphate; Glycerol 3-phosphate; Heptadecanoyl-CoA; Hydrogen Ion; Isohexadecanoyl-CoA; NAD; NADH; PG(16:0/16:0); Phosphate; Pyrophosphate; Water

## References
PMID 3027100, PMID 3755721, PMID 3015943, PMID 1721057, PMID 16682971, PMID 16141072